AGORA2 Escherichia coli KTE119: genome-scale metabolic model of Escherichia coli KTE119 (version 2.01)
AGORA2 reconstructs the metabolism of human-associated microbes: drafts from KBase/ModelSEED refined with the DEMETER pipeline (Heinken et al. 2023, PMID 36658342).

The model has 3632 reactions, 3160 metabolites and 1402 genes. Metabolites by compartment: cytosol 2030, extracellular space 565, periplasm 565.

Subsystems (reactions, genes):
- Transport, periplasmatic: 1162, 0
- Exchange/demand reaction: 585, 113
- Glycerophospholipid metabolism: 204, 73
- Drug metabolism: 184, 3
- Fatty acid synthesis: 133, 13
- Nucleotide interconversion: 86, 75
- Arginine and proline metabolism: 44, 66
- Cell wall biosynthesis: 41, 38
- Reactions with no subsystem: 41, 19
- Glycolysis/gluconeogenesis: 39, 67
- Xenobiotics metabolism: 38, 42
- Pyruvate metabolism: 34, 68
- Phenylalanine metabolism: 34, 45
- Valine, leucine, and isoleucine metabolism: 31, 36
- Methionine and cysteine metabolism: 31, 41
- Pentose and glucuronate interconversions: 30, 49
- Lipopolysaccharide biosynthesis: 30, 28
- Folate metabolism: 29, 34
- Fructose and mannose metabolism: 29, 54
- Ubiquinone and other terpenoid-quinone biosynthesis: 28, 18
- Pentose phosphate pathway: 27, 38
- Citric acid cycle: 26, 38
- Starch and sucrose metabolism: 25, 32
- Glycine, serine, alanine, and threonine metabolism: 23, 38
- Pyrimidine synthesis: 23, 22
- Lysine metabolism: 22, 24
- Flavonoid, isoflavonoid, and polyphenol metabolism: 22, 19
- NAD metabolism: 22, 29
- Glyoxylate and dicarboxylate metabolism: 21, 46
- Fatty acid oxidation: 21, 22
- Vitamin B12 metabolism: 21, 14
- Terpenoid backbone biosynthesis: 20, 16
- Tyrosine metabolism: 19, 29
- Biotin metabolism: 19, 13
- Aminosugar metabolism: 19, 34
- Tryptophan metabolism: 18, 28
- Peptide metabolism: 18, 10
- Pyrimidine catabolism: 17, 20
- Purine catabolism: 17, 24
- Propanoate metabolism: 16, 29
- Miscellaneous: 16, 28
- Vitamin B2 metabolism: 16, 20
- Histidine metabolism: 16, 19
- Vitamin B6 metabolism: 15, 21
- Thiamine metabolism: 15, 23
- Galactose metabolism: 15, 23
- CoA synthesis: 13, 11
- Sulfur metabolism: 13, 21
- Purine synthesis: 13, 14
- Sphingolipid metabolism: 13, 7
- Inositol phosphate metabolism: 12, 11
- Glutathione metabolism: 12, 24
- Glutamate metabolism: 12, 22
- Alanine and aspartate metabolism: 12, 17
- Butanoate metabolism: 9, 10
- Urea cycle: 9, 21
- Heme synthesis: 9, 10
- Ascorbate and aldarate metabolism: 8, 13
- Beta-alanine metabolism: 8, 19
- Plant polysaccharide degradation: 7, 6
- N-glycan degradation: 7, 6
- Nitrogen metabolism: 7, 5
- Aminobenzoate degradation: 6, 7
- Bile acid metabolism: 6, 2
- Nucleotide sugar metabolism: 6, 11
- Others: 6, 8
- Vitamin A metabolism: 6, 10
- Methane metabolism: 5, 6
- O-glycan degradation: 5, 2
- Unassigned: 5, 8
- Nucleotide salvage pathway: 4, 6
- Phenylpropanoid biosynthesis: 4, 2
- Cholesterol metabolism: 4, 3
- Squalene and cholesterol synthesis: 4, 6
- Geraniol degradation: 4, 8
- Fluorobenzoate degradation: 3, 1
- Benzoate degradation: 3, 2
- Tetrahydrobiopterin metabolism: 3, 2
- Primary amine metabolism: 3, 4
- Fatty acid biosynthesis: 3, 2
- ROS detoxification: 3, 10
- Zeatin biosynthesis: 2, 2
- Toluene degradation: 2, 3
- Atrazine degradation: 2, 2
- Oxidative phosphorylation: 2, 3
- Steroid metabolism: 2, 3
- Biosynthesis of siderophore group nonribosomal peptides: 2, 3
- Diterpenoid biosynthesis: 2, 1
- tRNA Charging: 2, 3
- Taurine and hypotaurine metabolism: 2, 8
- Histone phosphorylation: 2, 5
- Limonene and pinene degradation: 2, 2
- Naphthalene degradation: 2, 4
- CoA catabolism: 2, 3
- Isoquinoline alkaloid biosynthesis: 2, 2
- Selenoamino acid metabolism: 2, 4
- Carbon fixation pathways in prokaryotes: 1, 4
- Glycine, serine and threonine metabolism: 1, 1
- Transport, extracellular: 1, 0
- C5-branched dibasic acid metabolism: 1, 2
- Nicotine degradation: 1, 1
- Heparan sulfate degradation: 1, 2
- Glycosphingolipid metabolism: 1, 1
- Arachidonic acid metabolism: 1, 2
- D-Arginine and D-ornithine metabolism: 1, 2
- Cyanoamino acid metabolism: 1, 3
- Lipoate metabolism: 1, 2
- Carbon fixation in photosynthetic organisms: 1, 1
- Bile acid synthesis: 1, 6